1108812.3 (emmamglass/ProbioticsAndWomensHealth): Arachidonic acid metabolism
Organism: Mycobacterium longobardum
6 reactions and 3 genes.
The model file names no subsystems; reactions are grouped by the subsystem or pathway that their identifiers have in BiGG, VMH, KEGG or MetaCyc, so a group may be only a fragment of its pathway.
Identifiers like sch:Sphch_3450 are KEGG genes, often of other species, which seem to stand in for this genome's matching genes.

1. 5,6-EET hydrolase, EC 3.3.2.10
   5,6-DHET => 5,6-EET + H2O  (cytosol)
   Genes: sch:Sphch_3450 or tbh:Tbon_07320

2. 11,12-EET hydrolase, EC 3.3.2.10
   11,12-DHET => 11,12-EET + H2O  (cytosol)
   Genes: sch:Sphch_3450 or tbh:Tbon_07320

3. 8,9-EET hydrolase, EC 3.3.2.10
   8,9-DHET => 8,9-EET + H2O  (cytosol)
   Genes: sch:Sphch_3450 or tbh:Tbon_07320

4. 14,15-EET hydrolase, EC 3.3.2.10
   14,15-DHET => 14,15-EET + H2O  (cytosol)
   Genes: sch:Sphch_3450 or tbh:Tbon_07320

5. Glutathione: 15-HPETE oxidoreductase, EC 1.11.1.9
   15(S)-HPETE + 2 GSH => Oxidized glutathione + 15(S)-HETE + H2O  (cytosol)
   Genes: mmin:MMIN_11030

6. Glutathione: 5-HPETE oxidoreductase, EC 1.11.1.9
   5(S)-HPETE + 2 GSH => 5-HETE + H2O + Oxidized glutathione  (cytosol)
   Genes: mmin:MMIN_11030